Folate biosynthesis in an organism or community that the file does not name
Subsystem of Slophii42_110 (maureencarey/paradigm), a genome-scale metabolic model of an organism or community that the file does not name. It holds 3 reactions and 1 gene.
The model file names no subsystems; reactions are grouped by the subsystem or pathway that their identifiers have in BiGG, VMH, KEGG or MetaCyc, so a group may be only a fragment of its pathway.

1. Dihydrofolate:NAD+ oxidoreductase, EC 1.5.1.3
   Folate + H+ + NADH → 7,8-Dihydrofolate + NAD+  (cytosol)
   Genes: SLOPH_1953-t26_1-p1

2. 5,6,7,8-Tetrahydrofolate:NAD+ oxidoreductase, EC 1.5.1.3
   Folate + 2 H+ + 2 NADH → 2 NAD+ + 5,6,7,8-Tetrahydrofolate  (cytosol)
   Genes: SLOPH_1953-t26_1-p1

3. 5,6,7,8-Tetrahydrofolate:NADP+ oxidoreductase, EC 1.5.1.3
   Folate + 2 H+ + 2 NADPH → 2 NADP+ + 5,6,7,8-Tetrahydrofolate  (cytosol)
   Genes: SLOPH_1953-t26_1-p1